bin13.mdl (vicru93/Community-scale-metabolic-modelling-in-AD): Lipopolysaccharide biosynthesis
Organism: an organism or community that the file does not name
12 reactions and 8 genes.
The model file names no subsystems; reactions are grouped by the subsystem or pathway that their identifiers have in BiGG, VMH, KEGG or MetaCyc, so a group may be only a fragment of its pathway.

1. (R)-3-Hydroxytetradecanoly-[acyl-carrier-protein]:UDP-N-acetyl-glucosamine 3-O-(3-hydroxytetradecanoyl)transferase, EC 2.3.1.129
   UDP-N-acetylglucosamine + H+ + HMA → UDP-3-O-(beta-hydroxymyristoyl)-N-acetylglucosamine + ACP  (cytosol)
   Genes: bin13.fa_assembly.RAST.CDS.870_mRNA and bin13.fa_assembly.RAST.CDS.870 and bin13.fa_assembly.RAST.CDS.970 and bin13.fa_assembly.RAST.CDS.1512 and bin13.fa_assembly.RAST.CDS.1512_mRNA and bin13.fa_assembly.RAST.CDS.970_mRNA

2. UDP-3-O-[(3R)-3-hydroxymyristoyl]-N-acetylglucosamine amidohydrolase, EC 3.5.1.108
   H2O + UDP-3-O-(beta-hydroxymyristoyl)-N-acetylglucosamine → Acetate + UDP-3-O-(beta-hydroxymyristoyl)-D-glucosamine  (cytosol)

3. (3R)-3-hydroxymyristoyl-[acyl-carrier protein]:UDP-3-O-[(3R)-3-hydroxymyristoyl]-alpha-D-glucosamine N-acetyltransferase, EC 2.3.1.191
   UDP-3-O-(beta-hydroxymyristoyl)-D-glucosamine + HMA → UDP-2,3-bis(3-hydroxytetradecanoyl)glucosamine + ACP  (cytosol)

4. UDP-2,3-bis(3-hydroxytetradecanoyl)glucosamine:2,3-bis-(3-hydroxytetradecanoyl)-alpha-D-glucosaminyl-1-phosphate 2,3-bis(3-hydroxytetradecanoyl)-glucosaminyltransferase, EC 2.4.1.182
   UDP-2,3-bis(3-hydroxytetradecanoyl)glucosamine + Lipid X → UDP + Lipid A disaccharide  (cytosol)

5. ATP:2,3,2',3'-tetrakis(3-hydroxytetradecanoyl)-D-glucosaminyl-beta-D-1,6-glucosaminyl-alpha-phosphate 4-O'-phosphotransferase, EC 2.7.1.130
   Lipid A disaccharide + ATP → Lipid IV(A) + ADP + H+  (cytosol)

6. CMP-3-deoxy-D-manno-oct-2-ulosonate:lipid IVA 3-deoxy-D-manno-oct-2-ulosonate transferase, EC 2.4.99.12
   CMP-KDO + Lipid IV(A) → CMP + H+ + KDO-lipid IV(A)  (cytosol)

7. CMP-3-deoxy-D-manno-oct-2-ulosonate:(KDO)-lipid IVA 3-deoxy-D-manno-oct-2-ulosonate transferase, EC 2.4.99.13
   KDO-lipid IV(A) + CMP-KDO → CMP + H+ + kdo2-lipid iva  (cytosol)

8. Endotoxin Synthesis (lauroyl transferase), EC 2.3.1.241, 2.3.1.-
   kdo2-lipid iva + Dodecanoyl-ACP → Lauroyl-KDO2-lipid IV(A) + ACP  (cytosol)

9. UDP-2,3-bis[(3R)-3-hydroxymyristoyl]-alpha-D-glucosamine 2,3-bis[(3R)-3-hydroxymyristoyl]-beta-D-glucosaminyl 1-phosphate phosphohydrolase, EC 3.6.1.54
   H2O + UDP-2,3-bis(3-hydroxytetradecanoyl)glucosamine → 2 H+ + UMP + Lipid X  (cytosol)

10. phosphoenolpyruvate:D-arabinose-5-phosphate C-(1-carboxyvinyl)transferase (phosphate-hydrolysing, 2-carboxy-2-oxoethyl-forming), EC 2.5.1.55, 4.1.2.16
   H2O + Phosphoenolpyruvate + D-Arabinose5-phosphate → Phosphate + 3-Deoxy-D-manno-octulosonate8-phosphate  (cytosol)

11. 3-Deoxy-D-manno-octulosonate-8-phosphate 8-phosphohydrolase, EC 3.1.3.45
   H2O + 3-Deoxy-D-manno-octulosonate8-phosphate → Phosphate + KDO  (cytosol)
   Genes: bin13.fa_assembly.RAST.CDS.998 and bin13.fa_assembly.RAST.CDS.998_mRNA

12. CTP:3-deoxy-D-manno-octulosonate cytidylyltransferase, EC 2.7.7.38
   CTP + KDO → CMP-KDO + PPi + H+  (cytosol)